One subsystem of GCA_000165735.1 (dienerlab/2026_strain_course), a genome-scale metabolic model of an organism or community that the file does not name: 7 reactions and 3 genes.

reaction | equation | compartment | EC | gene rule | PMID
UTP:alpha-D-glucose-1-phosphate uridylyltransferase | UTP + Glucose-1-phosphate ⇌ PPi + UDP-glucose | cytosol | 2.7.7.64, 2.7.7.9 | GL538208_1_91 | -
alpha-D-Glucose 1-phosphate 1,6-phosphomutase | Glucose-1-phosphate ⇌ D-glucose-6-phosphate | cytosol | 5.4.2.2 | GL538208_1_696 | -
D-Ribose 1,5-phosphomutase | Ribose 1-phosphate ⇌ ribose-5-phosphate | cytosol | 5.4.2.2 | GL538208_1_332 or GL538208_1_696 | -
alpha-D-Hexose 1-phosphate 1,6-phosphomutase | alpha-D-Hexose 1-phosphate ⇌ alpha-D-Hexose 6-phosphate | cytosol | 5.4.2.2 | GL538208_1_696 | -
UTP:beta-L-arabinose-1-phosphate uridylyltransferase | UTP + beta-L-Arabinose 1-phosphate ⇌ PPi + UDP-L-arabinose | cytosol | 2.7.7.64, 2.7.7.9 | GL538208_1_91 | -
alpha-D-glucose 1,6-phosphomutase | Glucose-1-phosphate ⇌ beta-D-Glucose 6-phosphate | cytosol | 5.4.2.2 | GL538208_1_696 | -
D-Ribose 1,5-phosphomutase | Ribose 1-phosphate ⇌ alpha-D-Ribose 5-phosphate | cytosol | 5.4.2.2 | GL538208_1_332 or GL538208_1_696 | -

Genes: GL538208_1_91, GL538208_1_696, GL538208_1_332

Subsystem: UDP-alpha-D-glucose biosynthesis I